A KEGG organism pathway
Organism: Sphingobium sp. JS3065 (Prokaryotes > Bacteria > Alphaproteobacteria > Sphingobium)
Projected from a reference pathway through KEGG orthologs, so not all of it need apply to this organism.
Only part of this genome's gene assignments is listed here.

[Genes]
  htpG (NUH86_09780): molecular chaperone HtpG [K04079]

The pathway described above: Protein processing in endoplasmic reticulum - Sphingobium sp. JS3065
KEGG pathway spjs04141
Class: Genetic Information Processing > Folding, sorting and degradation
